Cardiolipin Biosynthesis CL(i-12:0/13:0/i-15:0/i-22:0) (SMP0670112)

Organism: Rattus norvegicus
Category: Metabolite Pathway / Metabolic
Propagated by homology from SMP0228210

Summary:
Cardiolipin (CL) is an important component of the inner mitochondrial membrane where it constitutes about 20% of the total lipid composition. It is essential for the optimal function of numerous enzymes that are involved in mitochondrial energy metabolism (Wikipedia). Cardiolipin biosynthesis occurs mainly in the mitochondria, but there also exists an alternative synthesis route for CDP-diacylglycerol that takes place in the endoplasmic reticulum. This second route may supplement this pathway. All membrane-localized enzymes are coloured dark green in the image. First, dihydroxyacetone phosphate (or glycerone phosphate) from glycolysis is used by the cytosolic enzyme glycerol-3-phosphate dehydrogenase [NAD(+)] to synthesize sn-glycerol 3-phosphate. Second, the mitochondrial outer membrane enzyme glycerol-3-phosphate acyltransferase esterifies an acyl-group to the sn-1 position of sn-glycerol 3-phosphate to form 1-acyl-sn-glycerol 3-phosphate (lysophosphatidic acid or LPA). Third, the enzyme 1-acyl-sn-glycerol-3-phosphate acyltransferase converts LPA into phosphatidic acid (PA or 1,2-diacyl-sn-glycerol 3-phosphate) by esterifying an acyl-group to the sn-2 position of the glycerol backbone. PA is then transferred to the inner mitochondrial membrane to continue cardiolipin synthesis. Fourth, magnesium-dependent phosphatidate cytidylyltransferase catalyzes the conversion of PA into CDP-diacylglycerol. Fifth, CDP-diacylglycerol--glycerol-3-phosphate 3-phosphatidyltransferase synthesizes phosphatidylglycerophosphate (PGP). Sixth, phosphatidylglycerophosphatase and protein-tyrosine phosphatase dephosphorylates PGP to form phosphatidylglycerol (PG). Last, cardiolipin synthase catalyzes the synthesis of cardiolipin by transferring a phosphatidyl group from a second CDP-diacylglycerol to PG. It requires a divalent metal cation cofactor.

References:
PMID 15057822, PMID 22673903, PMID 15489334, PMID 15632090